ubiquinol-8 biosynthesis (eukaryotic) in Cellulosilyticum ruminicola
Subsystem of 425254.0 (lanl/friendlyNets), a genome-scale metabolic model of Cellulosilyticum ruminicola. It holds 3 reactions.
The model file names no subsystems; reactions are grouped by the subsystem or pathway that their identifiers have in BiGG, VMH, KEGG or MetaCyc, so a group may be only a fragment of its pathway.

1. RXN-9277, EC 1.14.13.-
   NADPH + O2 + H+ + 3-Octaprenyl-4-hydroxybenzoate → 3,4-dihydroxy-5-all-trans-octaprenylbenzoate + H2O + NADP  (cytosol)

2. 3-octaprenyl-4,5-dihydroxybenzoate methyltransferase, EC 2.1.1.114
   S-Adenosyl-L-methionine + 3,4-dihydroxy-5-all-trans-octaprenylbenzoate → S-Adenosyl-homocysteine + H+ + 3-(3,7,11,15,19,23-octamethyltetracosa-2,6,10,14,18,22-hexaenyl) -4-hydroxy-5-methoxy-benzoic acid  (cytosol)

3. RXN-9283, EC 4.1.1.-
   3-(3,7,11,15,19,23-octamethyltetracosa-2,6,10,14,18,22-hexaenyl) -4-hydroxy-5-methoxy-benzoic acid + H+ → CO2 + 2-Octaprenyl-6-methoxyphenol  (cytosol)